One subsystem of JX_bin_39_pep (JianfengLiu1/Biohydrogen_GEMs_iMeta), a genome-scale metabolic model of an organism or community that the file does not name: 46 reactions and 6 genes.
The model file names no subsystems; reactions are grouped by the subsystem or pathway that their identifiers have in BiGG, VMH, KEGG or MetaCyc, so a group may be only a fragment of its pathway.

- 2-Acyl-sn-glycero-3-phosphoethanolamine (n-C14:0) + ATP + Tetradecanoate (n-C14:0) => AMP + Phosphatidylethanolamine (ditetradecanoyl, n-C14:0) + Diphosphate in the cytosol. 2-acyl-glycerophospho-ethanolamine acyltransferase (n-C14:0), no gene assigned.
- 2-Acyl-sn-glycero-3-phosphoglycerol (n-C16:0) + ATP + Hexadecanoate (n-C16:0) => AMP + Phosphatidylglycerol (dihexadecanoyl, n-C16:0) + Diphosphate in the cytosol. 2-acyl-glycerophospho-glycerol acyltransferase (n-C16:0), no gene assigned.
- 2 Phosphatidylglycerol (dihexadecanoyl, n-C16:0) <=> Cardiolipin (tetrahexadecanoyl, n-C16:0) + Glycerol in the cytosol. Cardiolipin synthase (n-C16:0), no gene assigned.
- CDP-1,2-dihexadecanoylglycerol + Phosphatidylglycerol (dihexadecanoyl, n-C16:0) <=> Cardiolipin (tetrahexadecanoyl, n-C16:0) + CMP + H+ in the cytosol. CLS, no gene assigned.
- 2-Acyl-sn-glycero-3-phosphoglycerol (n-C18:0) + ATP + Octadecanoate (n-C18:0) => AMP + Phosphatidylglycerol (dioctadecanoyl, n-C18:0) + Diphosphate in the cytosol. 2-acyl-glycerophospho-glycerol acyltransferase (n-C18:0), no gene assigned.
- Dodecanoyl-ACP (n-C12:0ACP) + H+ + Phosphate => Acyl carrier protein + Dodecanoly-phosphate (n-C12:0) in the cytosol. Acyl-(acyl carrier protein):phosphate acyltransferase (C12:0), encoded by JX_bin_39_GM000912.
- Dodecanoly-phosphate (n-C12:0) + Glycerol 3-phosphate => 1-dodecanoyl-sn-glycerol 3-phosphate + H+ + Phosphate in the cytosol. Acyl-phosphate:glycerol-3-phosphate acyltransferase (C12:0), encoded by JX_bin_39_GM000942.
- 1-dodecanoyl-sn-glycerol 3-phosphate + Dodecanoyl-ACP (n-C12:0ACP) => Acyl carrier protein + 1,2-didodecanoyl-sn-glycerol 3-phosphate in the cytosol. 1-tetradecanoyl-sn-glycerol 3-phosphate O-acyltransferase (n-C12:0) (EC 2.3.1.51), no gene assigned.
- CTP + H+ + 1,2-didodecanoyl-sn-glycerol 3-phosphate => CDP-1,2-didodecanoylglycerol + Diphosphate in the cytosol. CDP-diacylglycerol synthetase (n-C12:0) (EC 2.7.7.41), encoded by JX_bin_39_GM000764.
- CDP-1,2-didodecanoylglycerol + Glycerol 3-phosphate => CMP + H+ + Phosphatidylglycerophosphate (didodecanoyl, n-C12:0) in the cytosol. Phosphatidylglycerol synthase (n-C12:0) (EC 2.7.8.5), encoded by JX_bin_39_GM000020.
- H+ + Phosphate + Cis-tetradec-7-enoyl-[acyl-carrier protein] (n-C14:1) => Acyl carrier protein + Tetradecanoyl-phosphate (n-C14:1) in the cytosol. Acyl-(acyl carrier protein):phosphate acyltransferase (C14:1), encoded by JX_bin_39_GM000912.
- Glycerol 3-phosphate + Tetradecanoyl-phosphate (n-C14:1) => 1-tetradec-7-enoyl-sn-glycerol 3-phosphate + H+ + Phosphate in the cytosol. Acyl-phosphate:glycerol-3-phosphate acyltransferase (C14:1), encoded by JX_bin_39_GM000942.
- 1-tetradec-7-enoyl-sn-glycerol 3-phosphate + Cis-tetradec-7-enoyl-[acyl-carrier protein] (n-C14:1) => Acyl carrier protein + 1,2-ditetradec-7-enoyl-sn-glycerol 3-phosphate in the cytosol. 1-tetradec-7-enoyl-sn-glycerol 3-phosphate O-acyltransferase (n-C14:1) (EC 2.3.1.51), no gene assigned.
- H+ + Cis-hexadec-9-enoyl-[acyl-carrier protein] (n-C16:1) + Phosphate => Acyl carrier protein + Hexadecanoyl-phosphate (n-C16:1) in the cytosol. Acyl-(acyl carrier protein):phosphate acyltransferase (C16:1), encoded by JX_bin_39_GM000912.
- Glycerol 3-phosphate + Hexadecanoyl-phosphate (n-C16:1) => 1-hexadec-9-enoyl-sn-glycerol 3-phosphate + H+ + Phosphate in the cytosol. Acyl-phosphate:glycerol-3-phosphate acyltransferase (C16:1), encoded by JX_bin_39_GM000942.
- 1-hexadec-9-enoyl-sn-glycerol 3-phosphate + Cis-hexadec-9-enoyl-[acyl-carrier protein] (n-C16:1) => Acyl carrier protein + 1,2-dihexadec-9-enoyl-sn-glycerol 3-phosphate in the cytosol. 1-hexadec-7-enoyl-sn-glycerol 3-phosphate O-acyltransferase (n-C16:1) (EC 2.3.1.51), encoded by JX_bin_39_GM000293.
- CTP + H+ + 1,2-dihexadec-9-enoyl-sn-glycerol 3-phosphate => CDP-1,2-dihexadec-9-enoylglycerol + Diphosphate in the cytosol. CDP-diacylglycerol synthetase (n-C16:1) (EC 2.7.7.41), encoded by JX_bin_39_GM000764.
- CDP-1,2-dihexadec-9-enoylglycerol + Glycerol 3-phosphate => CMP + H+ + Phosphatidylglycerophosphate (dihexadec-9-enoyl, n-C16:1) in the cytosol. Phosphatidylglycerol synthase (n-C16:1) (EC 2.7.8.5), encoded by JX_bin_39_GM000020.
- Dihydroxyacetone phosphate + H+ + Nicotinamide adenine dinucleotide - reduced <=> Glycerol 3-phosphate + Nicotinamide adenine dinucleotide in the cytosol. Glycerol 3 phosphate dehydrogenase  NAD (EC 1.1.1.8, 1.1.1.94), encoded by JX_bin_39_GM000941.
- Dodecanoyl-ACP (n-C12:0ACP) + Glycerol 3-phosphate => 1-dodecanoyl-sn-glycerol 3-phosphate + Acyl carrier protein in the cytosol. Glycerol-3-phosphate acyltransferase (C12:0) (EC 2.3.1.15), encoded by JX_bin_39_GM000912.
- Glycerol 3-phosphate + Cis-hexadec-9-enoyl-[acyl-carrier protein] (n-C16:1) => 1-hexadec-9-enoyl-sn-glycerol 3-phosphate + Acyl carrier protein in the cytosol. Glycerol-3-phosphate acyltransferase (C16:1) (EC 2.3.1.15), encoded by JX_bin_39_GM000912 or JX_bin_39_GM000942.
- CDP-1,2-dihexadecanoylglycerol + Glycerol 3-phosphate => CMP + H+ + Phosphatidylglycerophosphate (dihexadecanoyl, n-C16:0) in the cytosol. Phosphatidylglycerol synthase (n-C16:0) (EC 2.7.8.5), encoded by JX_bin_39_GM000020.
- 2-dodecanoyl-sn-glycerol 3-phosphate + H2O => Dodecanoate (n-C12:0) + Glycerol 3-phosphate + 2 H+ in the cytosol. Lysophospholipase L2 (2-acylglycerophosphotidate, n-C12:0) (EC 3.1.1.5), no gene assigned.
- 2-tetradec-7-enoyl-sn-glycerol 3-phosphate + H2O => Glycerol 3-phosphate + 2 H+ + Tetradecenoate (n-C14:1) in the cytosol. Lysophospholipase L2 (2-acylglycerophosphotidate, n-C14:1) (EC 3.1.1.5), no gene assigned.
- 2-hexadec-9-enoyl-sn-glycerol 3-phosphate + H2O => Glycerol 3-phosphate + 2 H+ + Hexadecenoate (n-C16:1) in the cytosol. Lysophospholipase L2 (2-acylglycerophosphotidate, n-C16:1), no gene assigned.
- H2O + Phosphatidylglycerophosphate (didodecanoyl, n-C12:0) => Phosphatidylglycerol (didodecanoyl, n-C12:0) + Phosphate in the periplasm. Phosphatidylglycerol phosphate phosphatase (periplasm, n-C14:0) (EC 3.1.3.27), no gene assigned.
- 2 Phosphatidylglycerol (didodecanoyl, n-C12:0) <=> Cardiolipin (tetradodecanoyl, n-C12:0) + Glycerol in the periplasm. Cardiolipin synthase (periplasmic, n-C12:0), no gene assigned.
- Cardiolipin (tetradodecanoyl, n-C12:0) + H2O => H+ + 1,2-didodecanoyl-sn-glycerol 3-phosphate + Phosphatidylglycerol (didodecanoyl, n-C12:0) in the periplasm. Cardiolipin hydrolase (periplasm, n-C12:0), no gene assigned.
- H2O + 1,2-didodecanoyl-sn-glycerol 3-phosphate => 2-dodecanoyl-sn-glycerol 3-phosphate + Dodecanoate (n-C12:0) in the periplasm. Phospholipase A1 (phosphatidate, n-C12:0) (periplasm) (EC 3.1.1.32), no gene assigned.
- 2 Phosphatidylglycerol (dihexadec-9-enoyl, n-C16:1) <=> Cardiolipin (tetrahexadec-9-enoyl, n-C16:1) + Glycerol in the periplasm. Cardiolipin synthase (periplasmic, n-C16:1), no gene assigned.
- Cardiolipin (tetrahexadec-9-enoyl, n-C16:1) + H2O => H+ + 1,2-dihexadec-9-enoyl-sn-glycerol 3-phosphate + Phosphatidylglycerol (dihexadec-9-enoyl, n-C16:1) in the periplasm. Cardiolipin hydrolase (periplasm, n-C16:1), no gene assigned.
- H2O + 1,2-dihexadec-9-enoyl-sn-glycerol 3-phosphate => 2-hexadec-9-enoyl-sn-glycerol 3-phosphate + Hexadecenoate (n-C16:1) in the periplasm. Phospholipase A1 (phosphatidate, n-C16:1) (periplasm), no gene assigned.
- H2O + Phosphatidylglycerophosphate (dihexadecanoyl, n-C16:0) => Phosphatidylglycerol (dihexadecanoyl, n-C16:0) + Phosphate in the periplasm. Phosphatidylglycerol phosphate phosphatase (periplasm, n-C16:0) (EC 3.1.3.27), no gene assigned.
- H2O + Phosphatidylglycerol (dihexadecanoyl, n-C16:0) => 2-Acyl-sn-glycero-3-phosphoglycerol (n-C16:0) + H+ + Hexadecanoate (n-C16:0) in the periplasm. Phospholipase A1 (phosphatidylglycerol, n-C16:0) (periplasm), no gene assigned.
- H2O + Phosphatidylglycerophosphate (dihexadec-9-enoyl, n-C16:1) => Phosphatidylglycerol (dihexadec-9-enoyl, n-C16:1) + Phosphate in the periplasm. Phosphatidylglycerol phosphate phosphatase (periplasm, n-C16:1) (EC 3.1.3.27), no gene assigned.
- H2O + 1,2-ditetradec-7-enoyl-sn-glycerol 3-phosphate => 2-tetradec-7-enoyl-sn-glycerol 3-phosphate + Tetradecenoate (n-C14:1) in the periplasm. Phospholipase A1 (phosphatidate, n-C14:1) (periplasm) (EC 3.1.1.32), no gene assigned.
- H2O + Phosphatidylethanolamine (ditetradecanoyl, n-C14:0) => 2-Acyl-sn-glycero-3-phosphoethanolamine (n-C14:0) + H+ + Tetradecanoate (n-C14:0) in the periplasm. Phospholipase A1 (phosphatidylethanolamine, n-C14:0) (periplasm), no gene assigned.
- H2O + Phosphatidylglycerol (dioctadecanoyl, n-C18:0) => 2-Acyl-sn-glycero-3-phosphoglycerol (n-C18:0) + H+ + Octadecanoate (n-C18:0) in the periplasm. Phospholipase A1 (phosphatidylglycerol, n-C18:0) (periplasm), no gene assigned.
- CDP-1,2-ditetradecanoylglycerol + H2O => CMP + 2 H+ + 1,2-ditetradecanoyl-sn-glycerol 3-phosphate in the cytosol. CDP-Diacylglycerol pyrophostatase (n-C14:0) (EC 3.6.1.26), no gene assigned.
- CTP + H+ + 1,2-ditetradecanoyl-sn-glycerol 3-phosphate => CDP-1,2-ditetradecanoylglycerol + Diphosphate in the cytosol. CDP-diacylglycerol synthetase (n-C14:0) (EC 2.7.7.41), encoded by JX_bin_39_GM000764.
- CDP-1,2-dihexadecanoylglycerol + H2O => CMP + 2 H+ + 1,2-dihexadecanoyl-sn-glycerol 3-phosphate in the cytosol. CDP-Diacylglycerol pyrophostatase (n-C16:0) (EC 3.6.1.26), no gene assigned.
- CTP + H+ + 1,2-dihexadecanoyl-sn-glycerol 3-phosphate => CDP-1,2-dihexadecanoylglycerol + Diphosphate in the cytosol. CDP-diacylglycerol synthetase (n-C16:0) (EC 2.7.7.41), encoded by JX_bin_39_GM000764.
- CDP-1,2-dioctadecanoylglycerol + H2O => CMP + 2 H+ + 1,2-dioctadecanoyl-sn-glycerol 3-phosphate in the cytosol. CDP-Diacylglycerol pyrophostatase (n-C18:0) (EC 3.6.1.26), no gene assigned.
- CTP + H+ + 1,2-dioctadecanoyl-sn-glycerol 3-phosphate => CDP-1,2-dioctadecanoylglycerol + Diphosphate in the cytosol. CDP-diacylglycerol synthetase (n-C18:0) (EC 2.7.7.41), encoded by JX_bin_39_GM000764.
- CDP-1,2-dioctadec-11-enoylglycerol + H2O => CMP + 2 H+ + 1,2-dioctadec-11-enoyl-sn-glycerol 3-phosphate in the cytosol. CDP-Diacylglycerol pyrophostatase (n-C18:1) (EC 3.6.1.26), no gene assigned.
- CTP + H+ + 1,2-dioctadec-11-enoyl-sn-glycerol 3-phosphate => CDP-1,2-dioctadec-11-enoylglycerol + Diphosphate in the cytosol. CDP-diacylglycerol synthetase (n-C18:1) (EC 2.7.7.41), encoded by JX_bin_39_GM000764.

Genes: JX_bin_39_GM000912, JX_bin_39_GM000293, JX_bin_39_GM000942, JX_bin_39_GM000764, JX_bin_39_GM000941, JX_bin_39_GM000020

Subsystem: Glycerophospholipid metabolism